One subsystem of B_wexlerae (DriesClose/Validation-PaRMMoSaHN), a genome-scale metabolic model of an organism or community that the file does not name: 12 reactions and 1 gene.

- ATP + CoA + Succinate <-> Phosphate + ADP + Succinyl-CoA in the cytosol. Succinate:CoA ligase (ADP-forming) (EC 6.2.1.5), no gene assigned.
- H+ + ATP + CoA + Itaconate <-> Phosphate + ADP + Itaconyl-CoA in the cytosol. Itaconate:CoA ligase (ADP-forming) (EC 6.2.1.5), no gene assigned.
- NAD + (S)-3-Hydroxyhexadecanoyl-CoA <-> H+ + NADH + 3-Oxopalmitoyl-CoA in the cytosol. (S)-3-Hydroxyhexadecanoyl-CoA:NAD+ oxidoreductase (EC 1.1.1.211), encoded by KMAKEL_15475.
- NAD + (S)-3-Hydroxydodecanoyl-CoA <-> H+ + NADH + 3-Oxododecanoyl-CoA in the cytosol. (S)-3-Hydroxydodecanoyl-CoA:NAD+ oxidoreductase (EC 1.1.1.211), encoded by KMAKEL_15475.
- NAD + (S)-Hydroxydecanoyl-CoA <-> H+ + NADH + 3-Oxodecanoyl-CoA in the cytosol. (S)-Hydroxydecanoyl-CoA:NAD+ oxidoreductase (EC 1.1.1.211), encoded by KMAKEL_15475.
- NAD + (S)-Hydroxyoctanoyl-CoA <-> H+ + NADH + 3-Oxooctanoyl-CoA in the cytosol. (S)-Hydroxyoctanoyl-CoA:NAD+ oxidoreductase (EC 1.1.1.211), encoded by KMAKEL_15475.
- NAD + (S)-Hydroxyhexanoyl-CoA <-> H+ + NADH + 3-Oxohexanoyl-CoA in the cytosol. (S)-Hydroxyhexanoyl-CoA:NAD+ oxidoreductase (EC 1.1.1.211), encoded by KMAKEL_15475.
- NAD + (S)-3-Hydroxyacyl-CoA <-> H+ + NADH + 3-Oxoacyl-CoA in the cytosol. (3S)-3-Hydroxyacyl-CoA:NAD+ oxidoreductase (EC 1.1.1.211), encoded by KMAKEL_15475.
- H+ + NADH + 3-Oxotetradecanoyl-CoA -> NAD + (S)-3-Hydroxytetradecanoyl-CoA in the cytosol. (S)-3-Hydroxytetradecanoyl-CoA:NAD+ oxidoreductase (EC 1.1.1.211), encoded by KMAKEL_15475.
- NAD + 3-Hydroxy-OPC8-CoA <-> H+ + NADH + 3-Oxo-OPC8-CoA in the cytosol. rxn07680 (EC 1.1.1.211), encoded by KMAKEL_15475.
- NAD + 3-Hydroxy-OPC6-CoA <-> H+ + NADH + 3-Oxo-OPC6-CoA in the cytosol. rxn07684 (EC 1.1.1.211), encoded by KMAKEL_15475.
- NAD + 3-Hydroxy-OPC4-CoA <-> H+ + NADH + 3-Oxo-OPC4-CoA in the cytosol. rxn07688 (EC 1.1.1.211), encoded by KMAKEL_15475.

Subsystem: adipate biosynthesis